Pyruvate metabolism in an organism or community that the file does not name
Subsystem of SRR9205614.asm1 (Gibbons-Lab/2021_microbiome_course_data), a genome-scale metabolic model of an organism or community that the file does not name. It holds 17 reactions and 24 genes.
The model file names no subsystems; reactions are grouped by the subsystem or pathway that their identifiers have in BiGG, VMH, KEGG or MetaCyc, so a group may be only a fragment of its pathway.

reaction | equation | compartment | EC | gene rule | PMID
AADb | Acetate + ATP <-> Acetyl-adenylate + Diphosphate | cytosol | - | k141_125_29 or k141_73_217 | -
AADa | Acetyl-adenylate + CoA <-> Acetyl-CoA + AMP | cytosol | - | k141_125_29 or k141_73_217 | -
Acetaldehyde dehydrogenase (acetylating) | Acetaldehyde + CoA + NAD+ <-> Acetyl-CoA + H+ + NADH | cytosol | 1.2.1.10 | k141_73_236 or k141_82_227 | -
Phosphotransacetylase | Acetyl-CoA + Phosphate <-> Acetyl phosphate + CoA | cytosol | 2.3.1.8 | k141_21_193 or k141_73_138 | -
Acetate kinase | Acetate + ATP <-> Acetyl phosphate + ADP | cytosol | 2.7.2.1, 2.7.2.15 | k141_73_139 or k141_89_162 | -
Succinyl-CoA:acetate CoA transferase | Acetate + Succinyl-CoA <-> Acetyl-CoA + Succinate | cytosol | 2.8.3.18 | k141_125_83 | -
2-alpha-Hydroxyethylthiamine diphosphate lipoamide | Hydroxy ethyl Thiamin diphosphate + Lipoamide <-> S-Acetyldihydrolipoamide + Thiamine diphosphate | cytosol | - | k141_92_137 | -
Acetyl-CoA synthetase | Acetate + ATP + CoA -> Acetyl-CoA + AMP + Diphosphate | cytosol | 6.2.1.1 | k141_125_29 or k141_73_217 | -
Aldose reductase (acetol) | Acetol cytosol + H+ + NADPH -> (S)-Propane-1,2-diol + NADP+ | cytosol | - | k141_101_5 | -
D-lactate dehydrogenase | D-Lactate + NAD+ <-> H+ + NADH + Pyruvate | cytosol | 1.1.1.28 | k141_82_169 | -
Pyruvate formate lyase | CoA + Pyruvate -> Acetyl-CoA + Formate | cytosol | 2.3.1.54 | k141_112_65 or k141_83_334 or (k141_112_64 and k141_112_65) | -
Pyruvate flavodoxin oxidoreductase | CoA + Flavodoxin (oxidized) - obsolete + H+ + Pyruvate -> Acetyl-CoA + CO2 + Flavodoxin (reduced) - obsolete | cytosol | 1.2.7.-, 1.2.7.1 | k141_82_12 or (k141_105_85 and k141_82_12) | -
Sodium transport out via ABC system | ATP [cytosol] + H2O [cytosol] + Sodium [cytosol] -> ADP [cytosol] + H+ [cytosol] + Sodium [extracellular space] + Phosphate [cytosol] | several | 3.6.3.15, 3.6.3.7 | k141_106_29 or (k141_105_3 and k141_105_4) | -
Oxaloacetate decarboxylase | H+ + Oxaloacetate -> CO2 + Pyruvate | cytosol | 1.1.1.38, 1.1.1.40, 4.1.1.3 | k141_21_193 or k141_82_61 | -
Oxaloacetate decarboxylase sodium pump | H+ [cytosol] + 2 Sodium [cytosol] + Oxaloacetate [cytosol] -> CO2 [cytosol] + 2 Sodium [periplasm] + Pyruvate [cytosol] | several | - | k141_20_16 and k141_82_61 | -
Alcohol dehydrogenase  reverse rxn  acetaldehyde   ethanol | Acetaldehyde + H+ + NADH <-> Ethanol + NAD+ | cytosol | 1.1.1.1, 1.1.1.71 | k141_55_72 or k141_73_236 or k141_73_63 | -
Alcohol dehydrogenase (ethanol) | Ethanol + NAD+ <-> Acetaldehyde + H+ + NADH | cytosol | 1.1.1.1, 1.1.1.71 | k141_55_72 or k141_73_236 or k141_73_63 or k141_82_227 | -